A KEGG organism pathway
Organism: Streptomyces sp. TN58 (Prokaryotes > Bacteria > Actinomycetota > Streptomyces)
Projected from a reference pathway through KEGG orthologs, so not all of it need apply to this organism.

Reactions
- L-Tyrosine <=> 3-(4-Hydroxyphenyl)pyruvate. L-Tyrosine + 2-Oxoglutarate <=> 3-(4-Hydroxyphenyl)pyruvate + L-Glutamate (R00734, EC 2.6.1.1, 2.6.1.9). Catalysed by aspartate aminotransferase: BSL84_19810; aspartate aminotransferase: BSL84_27775; histidinol-phosphate aminotransferase: BSL84_08110, BSL84_08970, BSL84_18140, BSL84_25420.
- Prephenate => 3-(4-Hydroxyphenyl)pyruvate. Prephenate + NAD+ <=> 3-(4-Hydroxyphenyl)pyruvate + CO2 + NADH + H+ (R01728, EC 1.3.1.12). Catalysed by prephenate dehydrogenase: BSL84_07570.

The pathway described above: Novobiocin biosynthesis - Streptomyces sp. TN58
KEGG pathway sttn00401
Class: Metabolism > Biosynthesis of other secondary metabolites
